One subsystem of AGORA2 Shigella flexneri 5 str 8401, a genome-scale metabolic model of Shigella flexneri 5 str 8401, version 2.01: 190 reactions and 27 genes (part 1 of 2).

1. 14-methyl-hexa-decanoyl-ACP[acyl-carrier-protein] transferase, EC 2.3.1.180
   14-methyl-hexa-decanoyl-ACP + Coenzyme A <-> acyl carrier protein + fa12coa,Anteiso-C17:0 CoA Anteisoheptadecanoyl-CoA  (cytosol)
   Genes: SFV_RS06160
   MetaNetX MNXR53361

2. 2-methylbutanoyl-CoA[acyl-carrier-protein] transferase, EC 2.3.1.180
   2-methylbutanoyl-CoA(4-) + acyl carrier protein <-> 2-methylbutanoyl-ACP,2-methylbutyryl-ACP + Coenzyme A  (cytosol)
   Genes: SFV_RS06160
   MetaNetX MNXR53357

3. 12-methyl-tetra-decanoyl-ACP[acyl-carrier-protein] transferase, EC 2.3.1.180
   12-methyl-tetra-decanoyl-ACP + Coenzyme A <-> acyl carrier protein + fa4coa,Anteiso-C15:0 CoA Anteisopentadecanoyl-CoA  (cytosol)
   Genes: SFV_RS06160
   MetaNetX MNXR53360

4. 2-methylpropionyl-CoA[acyl-carrier-protein] transferase, EC 2.3.1.180
   acyl carrier protein + isobutyryl-CoA(4-) <-> 2-methylpropionyl-ACP,isobutyryl-ACP + Coenzyme A  (cytosol)
   Genes: SFV_RS06160
   MetaNetX MNXR53359

5. 14-methyl-pentadecanoyl-ACP[acyl-carrier-protein] transferase, EC 2.3.1.180
   14-methyl-pentadecanoyl-ACP + Coenzyme A <-> acyl carrier protein + fa6coa,Iso-C16:0 CoA Isohexadecanoyl-CoA  (cytosol)
   Genes: SFV_RS06160
   MetaNetX MNXR53365

6. 15-methyl-hexa-decanoyl-ACP[acyl-carrier-protein] transferase, EC 2.3.1.180
   15-methyl-hexa-decanoyl-ACP + Coenzyme A <-> acyl carrier protein + fa11coa, Iso-C17:0 CoA Isoheptadecanoyl-CoA  (cytosol)
   Genes: SFV_RS06160
   MetaNetX MNXR53363

7. 13-methyl-tetra-decanoyl-ACP[acyl-carrier-protein] transferase, EC 2.3.1.180
   13-methyl-tetra-decanoyl-ACP + Coenzyme A <-> acyl carrier protein + fa3coa,Iso-C15:0 CoA Isopentadecanoyl-CoA  (cytosol)
   Genes: SFV_RS06160
   MetaNetX MNXR53362

8. 12-methyl-tridecanoyl-ACP[acyl-carrier-protein] transferase, EC 2.3.1.180
   12-methyl-tridecanoyl-ACP + Coenzyme A <-> acyl carrier protein + fa1coa,Iso-C14:0 CoA Isotetradecanoyl-CoA  (cytosol)
   Genes: SFV_RS06160
   MetaNetX MNXR53364

9. 3-methylbutanoyl-CoA[acyl-carrier-protein] transferase, EC 2.3.1.180
   acyl carrier protein + Isovaleryl-CoA <-> 3-methylbutanoyl-ACP,isovaleryl-ACP + Coenzyme A  (cytosol)
   Genes: SFV_RS06160
   MetaNetX MNXR53358

10. hexadecanoyl-ACP[acyl-carrier-protein] transferase, EC 2.3.1.180
   Coenzyme A + Palmitoyl-ACP (n-C16:0ACP) <-> acyl carrier protein + Palmitoyl-CoA (n-C16:0CoA)  (cytosol)
   Genes: SFV_RS06160
   MetaNetX MNXR78083

11. stearyl-ACP[acyl-carrier-protein] transferase, EC 2.3.1.180
   Coenzyme A + Octadecanoyl-ACP (n-C18:0ACP) <-> acyl carrier protein + Stearoyl-CoA (n-C18:0CoA)  (cytosol)
   Genes: SFV_RS06160
   MetaNetX MNXR53368

12. tetradecanoyl-ACP[acyl-carrier-protein] transferase, EC 2.3.1.180
   Coenzyme A + Myristoyl-ACP (n-C14:0ACP) <-> acyl carrier protein + Tetradecanoyl-CoA (n-C14:0CoA)  (cytosol)
   Genes: SFV_RS06160
   MetaNetX MNXR53366

13. myristoyl-1-acylglycerol-3-phosphate O-acyltransferase, EC 2.3.1.51
   1-tetradecanoyl-sn-glycerol 3-phosphate + Tetradecanoyl-CoA (n-C14:0CoA) -> Coenzyme A + 1,2-ditetradecanoyl-sn-glycerol 3-phosphate  (cytosol)
   Genes: SFV_RS16950
   MetaNetX MNXR94333

14. CDP-diacylglycerol synthetase (n-C14:0), EC 2.7.7.41
   CTP + proton + 1,2-ditetradecanoyl-sn-glycerol 3-phosphate -> CDP-1,2-ditetradecanoylglycerol + Diphosphate  (cytosol)
   Genes: SFV_RS10035 or SFV_RS00865
   MetaNetX MNXR82152

15. CDP-Diacylglycerol pyrophostatase (n-C14:0), EC 3.6.1.26
   CDP-1,2-ditetradecanoylglycerol + Water -> CMP + 2 proton + 1,2-ditetradecanoyl-sn-glycerol 3-phosphate  (cytosol)
   Genes: SFV_RS19715
   MetaNetX MNXR81884

16. Phosphatidylglycerol synthase (n-C14:0), EC 2.7.8.5
   CDP-1,2-ditetradecanoylglycerol + Glycerol 3-phosphate -> CMP + proton + Phosphatidylglycerophosphate (ditetradecanoyl, n-C14:0)  (cytosol)
   Genes: SFV_RS10935 or SFV_RS10040
   MetaNetX MNXR69693

17. phosphatidylglycerol phosphate phosphatase (n-C14:0), EC 3.1.3.27
   Water + Phosphatidylglycerophosphate (ditetradecanoyl, n-C14:0) -> Phosphatidylglycerol (ditetradecanoyl, n-C14:0) + hydrogenphosphate  (cytosol)
   Genes: SFV_RS02135 or SFV_RS07190
   MetaNetX MNXR94243

18. myristoyl-cardiolipin synthase, EC 2.7.8.-
   2 Phosphatidylglycerol (ditetradecanoyl, n-C14:0) <-> cardiolipin (tetratetradecanoyl, n-C14:0) + Glycerol  (cytosol)
   Genes: SFV_RS07010 or SFV_RS04290
   MetaNetX MNXR94338

19. palmitoyl-cardiolipin synthase, EC 2.7.8.-
   2 Phosphatidylglycerol (dihexadecanoyl, n-C16:0) <-> cardiolipin (tetrahexadecanoyl, n-C16:0) + Glycerol  (cytosol)
   Genes: SFV_RS04290 or SFV_RS07010
   MetaNetX MNXR80553

20. stearoyl-cardiolipin synthase, EC 2.7.8.-
   2 Phosphatidylglycerol (dioctadecanoyl, n-C18:0) <-> cardiolipin (tetraoctadecanoyl, n-C18:0) + Glycerol  (cytosol)
   Genes: SFV_RS04290 or SFV_RS07010
   MetaNetX MNXR80555

21. anteisopentadecanoyl-cardiolipin synthase, EC 2.7.8.-
   2 Phosphatidylglycerol (12-methyl-tetradecanoyl, anteiso-C15) <-> cardiolipin (12-methyl-tetradecanoyl, anteiso-C15) + Glycerol  (cytosol)
   Genes: SFV_RS04290 or SFV_RS07010
   MetaNetX MNXR80560

22. anteisoheptadecanoyl-cardiolipin synthase, EC 2.7.8.-
   2 Phosphatidylglycerol (14-methyl-hexadecanoyl, anteiso-C17) <-> cardiolipin (14-methyl-hexadecanoyl, anteiso-C17) + Glycerol  (cytosol)
   Genes: SFV_RS07010 or SFV_RS04290
   MetaNetX MNXR80557

23. isotetradecanoyl-cardiolipin synthase, EC 2.7.8.-
   2 Phosphatidylglycerol (12-methyltridecanoyl, iso-C14) <-> cardiolipin (12-methyl-tridecanoyl, iso-C14) + Glycerol  (cytosol)
   Genes: SFV_RS04290 or SFV_RS07010
   MetaNetX MNXR80558

24. isopentadecanoyl-cardiolipin synthase, EC 2.7.8.-
   2 Phosphatidylglycerol (13-methyltetradecanoyl, iso-C15) <-> cardiolipin (13-methyl-tetradecanoyl, iso-C15) + Glycerol  (cytosol)
   Genes: SFV_RS04290 or SFV_RS07010
   MetaNetX MNXR80559

25. isohexadecanoyl-cardiolipin synthase, EC 2.7.8.-
   2 Phosphatidylglycerol (14-methylpentadecanoyl, iso-C16) <-> cardiolipin (14-methyl-pentadecanoyl, iso-C16) + Glycerol  (cytosol)
   Genes: SFV_RS07010 or SFV_RS04290
   MetaNetX MNXR80561

26. isoheptadecanoyl-cardiolipin synthase, EC 2.7.8.-
   2 Phosphatidylglycerol (15-methyl-hexadecanoyl, iso-C17) <-> cardiolipin (15-methyl-hexadecanoyl, iso-C17) + Glycerol  (cytosol)
   Genes: SFV_RS04290 or SFV_RS07010
   MetaNetX MNXR80556

27. Glycerol dehydrogenase, EC 1.1.1.6
   Glycerol + Nicotinamide adenine dinucleotide -> glycerone + proton + Nicotinamide adenine dinucleotide - reduced  (cytosol)
   Genes: SFV_RS03035
   MetaNetX MNXR69172

28. Glycerol Kinase, EC 2.7.1.30
   ATP + Glycerol -> ADP + Glycerol 3-phosphate + proton  (cytosol)
   Genes: SFV_RS22010
   Rhea 21647; KEGG R00847; MetaNetX MNXR100348

29. glycerol-3-phosphate acyltransferase (C12:0), EC 2.3.1.15
   Dodecanoyl-ACP (n-C12:0ACP) + Glycerol 3-phosphate -> 1-acyl-sn-glycerol 3-phosphate(2-) + acyl carrier protein  (cytosol)
   Genes: SFV_RS22955 or (SFV_RS06150 and SFV_RS17140)
   MetaNetX MNXR55513

30. 1-tetradecanoyl-sn-glycerol 3-phosphate O-acyltransferase (n-C12:0), EC 2.3.1.51
   1-acyl-sn-glycerol 3-phosphate(2-) + Dodecanoyl-ACP (n-C12:0ACP) -> acyl carrier protein + 1,2-didodecanoyl-sn-glycerol 3-phosphate  (cytosol)
   Genes: SFV_RS16950
   MetaNetX MNXR68311

31. CDP-diacylglycerol synthetase (n-C12:0), EC 2.7.7.41
   CTP + proton + 1,2-didodecanoyl-sn-glycerol 3-phosphate -> CDP-1,2-didodecanoylglycerol + Diphosphate  (cytosol)
   Genes: SFV_RS10035 or SFV_RS00865
   MetaNetX MNXR68647

32. CDP-Diacylglycerol pyrophostatase (n-C12:0), EC 3.6.1.26
   CDP-1,2-didodecanoylglycerol + Water -> CMP + 2 proton + 1,2-didodecanoyl-sn-glycerol 3-phosphate  (cytosol)
   Genes: SFV_RS19715
   MetaNetX MNXR68488

33. Phosphatidylglycerol synthase (n-C12:0), EC 2.7.8.5
   CDP-1,2-didodecanoylglycerol + Glycerol 3-phosphate -> CMP + proton + Phosphatidylglycerophosphate (didodecanoyl, n-C12:0)  (cytosol)
   Genes: SFV_RS10935 or SFV_RS10040
   MetaNetX MNXR69692

34. phosphatidylglycerol phosphate phosphatase (n-C14:0), EC 3.1.3.27
   Water + Phosphatidylglycerophosphate (didodecanoyl, n-C12:0) -> Phosphatidylglycerol (didodecanoyl, n-C12:0) + hydrogenphosphate  (cytosol)
   Genes: SFV_RS02135 or SFV_RS07190
   MetaNetX MNXR69680

35. Phosphatidylserine syntase (n-C12:0), EC 2.7.8.8
   CDP-1,2-didodecanoylglycerol + L-serine -> CMP + proton + phosphatidylserine (didodecanoyl, n-C12:0)  (cytosol)
   Genes: SFV_RS14725
   MetaNetX MNXR69812

36. Phosphatidylserine decarboxylase (n-C12:0), EC 4.1.1.65
   proton + phosphatidylserine (didodecanoyl, n-C12:0) -> Carbon dioxide + phosphatidylethanolamine (didodecanoyl, n-C12:0)  (cytosol)
   Genes: SFV_RS23770
   MetaNetX MNXR84034

37. Lysophospholipase L1 (2-acylglycerophosphotidate, n-C12:0), EC 3.1.1.5
   1-acyl-sn-glycerol 3-phosphate(2-) + Water -> laurate + Glycerol 3-phosphate + proton  (cytosol)
   Genes: SFV_RS20260
   MetaNetX MNXR3269

38. glycerol-3-phosphate acyltransferase (C14:0), EC 2.3.1.15
   Glycerol 3-phosphate + Myristoyl-ACP (n-C14:0ACP) -> 1-tetradecanoyl-sn-glycerol 3-phosphate + acyl carrier protein  (cytosol)
   Genes: SFV_RS22955 or (SFV_RS06150 and SFV_RS17140)
   MetaNetX MNXR69065

39. 1-tetradecanoyl-sn-glycerol 3-phosphate O-acyltransferase (n-C14:0), EC 2.3.1.51
   1-tetradecanoyl-sn-glycerol 3-phosphate + Myristoyl-ACP (n-C14:0ACP) -> acyl carrier protein + 1,2-ditetradecanoyl-sn-glycerol 3-phosphate  (cytosol)
   Genes: SFV_RS16950
   MetaNetX MNXR81582

40. Lysophospholipase L1 (2-acylglycerophosphotidate, n-C14:0), EC 3.1.1.5
   1-tetradecanoyl-sn-glycerol 3-phosphate + Water -> Glycerol 3-phosphate + proton + tetradecanoate (n-C14:0)  (cytosol)
   Genes: SFV_RS20260
   MetaNetX MNXR3270

41. glycerol-3-phosphate acyltransferase (C14:1), EC 2.3.1.15
   Glycerol 3-phosphate + cis-tetradec-7-enoyl-[acyl-carrier protein] (n-C14:1) -> 1-tetradec-7-enoyl-sn-glycerol 3-phosphate + acyl carrier protein  (cytosol)
   Genes: SFV_RS22955 or (SFV_RS06150 and SFV_RS17140)
   MetaNetX MNXR69066

42. 1-tetradec-7-enoyl-sn-glycerol 3-phosphate O-acyltransferase (n-C14:1), EC 2.3.1.51
   1-tetradec-7-enoyl-sn-glycerol 3-phosphate + cis-tetradec-7-enoyl-[acyl-carrier protein] (n-C14:1) -> acyl carrier protein + 1,2-ditetradec-7-enoyl-sn-glycerol 3-phosphate  (cytosol)
   Genes: SFV_RS16950
   MetaNetX MNXR68313

43. CDP-diacylglycerol synthetase (n-C14:1), EC 2.7.7.41
   CTP + proton + 1,2-ditetradec-7-enoyl-sn-glycerol 3-phosphate -> CDP-1,2-ditetradec-7-enoylglycerol + Diphosphate  (cytosol)
   Genes: SFV_RS10035 or SFV_RS00865
   MetaNetX MNXR68649

44. CDP-Diacylglycerol pyrophostatase (n-C14:1), EC 3.6.1.26
   CDP-1,2-ditetradec-7-enoylglycerol + Water -> CMP + 2 proton + 1,2-ditetradec-7-enoyl-sn-glycerol 3-phosphate  (cytosol)
   Genes: SFV_RS19715
   MetaNetX MNXR68490

45. Phosphatidylglycerol synthase (n-C14:1), EC 2.7.8.5
   CDP-1,2-ditetradec-7-enoylglycerol + Glycerol 3-phosphate -> CMP + proton + Phosphatidylglycerophosphate (ditetradec-7-enoyl, n-C14:1)  (cytosol)
   Genes: SFV_RS10935 or SFV_RS10040
   MetaNetX MNXR69694

46. phosphatidylglycerol phosphate phosphatase (n-C14:1), EC 3.1.3.27
   Water + Phosphatidylglycerophosphate (ditetradec-7-enoyl, n-C14:1) -> Phosphatidylglycerol (ditetradec-7-enoyl, n-C14:1) + hydrogenphosphate  (cytosol)
   Genes: SFV_RS02135 or SFV_RS07190
   MetaNetX MNXR94244

47. Phosphatidylserine syntase (n-C14:1), EC 2.7.8.8
   CDP-1,2-ditetradec-7-enoylglycerol + L-serine -> CMP + proton + phosphatidylserine (ditetradec-7-enoyl, n-C14:1)  (cytosol)
   Genes: SFV_RS14725
   MetaNetX MNXR69814

48. Phosphatidylserine decarboxylase (n-C14:1), EC 4.1.1.65
   proton + phosphatidylserine (ditetradec-7-enoyl, n-C14:1) -> Carbon dioxide + phosphatidylethanolamine (ditetradec-7-enoyl, n-C14:1)  (cytosol)
   Genes: SFV_RS23770
   MetaNetX MNXR94266

49. Lysophospholipase L1 (2-acylglycerophosphotidate, n-C14:1), EC 3.1.1.5
   1-tetradec-7-enoyl-sn-glycerol 3-phosphate + Water -> Glycerol 3-phosphate + proton + tetradecenoate (n-C14:1)  (cytosol)
   Genes: SFV_RS20260
   MetaNetX MNXR69333

50. glycerol-3-phosphate acyltransferase (C16:0), EC 2.3.1.15
   Glycerol 3-phosphate + Palmitoyl-ACP (n-C16:0ACP) -> 1-hexadecanoyl-sn-glycerol 3-phosphate + acyl carrier protein  (cytosol)
   Genes: SFV_RS22955 or (SFV_RS17140 and SFV_RS06150)
   MetaNetX MNXR69067

51. palmitoyl-1-acylglycerol-3-phosphate O-acyltransferase, EC 2.3.1.51
   1-hexadecanoyl-sn-glycerol 3-phosphate + Palmitoyl-CoA (n-C16:0CoA) -> Coenzyme A + 1,2-dihexadecanoyl-sn-glycerol 3-phosphate  (cytosol)
   Genes: SFV_RS16950
   MetaNetX MNXR94332

52. CDP-diacylglycerol synthetase (n-C16:0), EC 2.7.7.41
   CTP + proton + 1,2-dihexadecanoyl-sn-glycerol 3-phosphate -> CDP-1,2-dihexadecanoylglycerol + Diphosphate  (cytosol)
   Genes: SFV_RS00865 or SFV_RS10035
   MetaNetX MNXR82153

53. CDP-Diacylglycerol pyrophostatase (n-C16:0), EC 3.6.1.26
   CDP-1,2-dihexadecanoylglycerol + Water -> CMP + 2 proton + 1,2-dihexadecanoyl-sn-glycerol 3-phosphate  (cytosol)
   Genes: SFV_RS19715
   MetaNetX MNXR81885

54. Phosphatidylglycerol synthase (n-C16:0), EC 2.7.8.5
   CDP-1,2-dihexadecanoylglycerol + Glycerol 3-phosphate -> CMP + proton + Phosphatidylglycerophosphate (dihexadecanoyl, n-C16:0)  (cytosol)
   Genes: SFV_RS10935 or SFV_RS10040
   MetaNetX MNXR69695

55. phosphatidylglycerol phosphate phosphatase (n-C16:0), EC 3.1.3.27
   Water + Phosphatidylglycerophosphate (dihexadecanoyl, n-C16:0) -> Phosphatidylglycerol (dihexadecanoyl, n-C16:0) + hydrogenphosphate  (cytosol)
   Genes: SFV_RS02135 or SFV_RS07190
   MetaNetX MNXR69683

56. Phosphatidylserine syntase (n-C16:0), EC 2.7.8.8
   CDP-1,2-dihexadecanoylglycerol + L-serine -> CMP + proton + phosphatidylserine (dihexadecanoyl, n-C16:0)  (cytosol)
   Genes: SFV_RS14725
   MetaNetX MNXR69815

57. Phosphatidylserine decarboxylase (n-C16:0), EC 4.1.1.65
   proton + phosphatidylserine (dihexadecanoyl, n-C16:0) -> Carbon dioxide + phosphatidylethanolamine (dihexadecanoyl, n-C16:0)  (cytosol)
   Genes: SFV_RS23770
   MetaNetX MNXR69804

58. 1-hexadecanoyl-sn-glycerol 3-phosphate O-acyltransferase (n-C16:0), EC 2.3.1.51
   1-hexadecanoyl-sn-glycerol 3-phosphate + Palmitoyl-ACP (n-C16:0ACP) -> acyl carrier protein + 1,2-dihexadecanoyl-sn-glycerol 3-phosphate  (cytosol)
   Genes: SFV_RS16950
   MetaNetX MNXR81583

59. Lysophospholipase L1 (2-acylglycerophosphotidate, n-C16:0), EC 3.1.1.5
   1-hexadecanoyl-sn-glycerol 3-phosphate + Water -> Glycerol 3-phosphate + proton + Hexadecanoate (n-C16:0)  (cytosol)
   Genes: SFV_RS20260
   MetaNetX MNXR69334

60. glycerol-3-phosphate acyltransferase (C16:1), EC 2.3.1.15
   Glycerol 3-phosphate + cis-hexadec-9-enoyl-[acyl-carrier protein] (n-C16:1) -> 1-hexadec-9-enoyl-sn-glycerol 3-phosphate + acyl carrier protein  (cytosol)
   Genes: SFV_RS22955 or (SFV_RS06150 and SFV_RS17140)
   MetaNetX MNXR82925

61. 1-hexadec-7-enoyl-sn-glycerol 3-phosphate O-acyltransferase (n-C16:1), EC 2.3.1.51
   1-hexadec-9-enoyl-sn-glycerol 3-phosphate + cis-hexadec-9-enoyl-[acyl-carrier protein] (n-C16:1) -> acyl carrier protein + 1,2-dihexadec-9-enoyl-sn-glycerol 3-phosphate  (cytosol)
   Genes: SFV_RS16950
   MetaNetX MNXR81585

62. CDP-diacylglycerol synthetase (n-C16:1), EC 2.7.7.41
   CTP + proton + 1,2-dihexadec-9-enoyl-sn-glycerol 3-phosphate -> CDP-1,2-dihexadec-9-enoylglycerol + Diphosphate  (cytosol)
   Genes: SFV_RS00865 or SFV_RS10035
   MetaNetX MNXR68652

63. CDP-Diacylglycerol pyrophostatase (n-C16:1), EC 3.6.1.26
   CDP-1,2-dihexadec-9-enoylglycerol + Water -> CMP + 2 proton + 1,2-dihexadec-9-enoyl-sn-glycerol 3-phosphate  (cytosol)
   Genes: SFV_RS19715
   MetaNetX MNXR68493

64. Phosphatidylglycerol synthase (n-C16:1), EC 2.7.8.5
   CDP-1,2-dihexadec-9-enoylglycerol + Glycerol 3-phosphate -> CMP + proton + Phosphatidylglycerophosphate (dihexadec-9-enoyl, n-C16:1)  (cytosol)
   Genes: SFV_RS10040 or SFV_RS10935
   MetaNetX MNXR69697

65. phosphatidylglycerol phosphate phosphatase (n-C16:1), EC 3.1.3.27
   Water + Phosphatidylglycerophosphate (dihexadec-9-enoyl, n-C16:1) -> Phosphatidylglycerol (dihexadec-9-enoyl, n-C16:1) + hydrogenphosphate  (cytosol)
   Genes: SFV_RS02135 or SFV_RS07190
   MetaNetX MNXR69685

66. Phosphatidylserine syntase (n-C16:1), EC 2.7.8.8
   CDP-1,2-dihexadec-9-enoylglycerol + L-serine -> CMP + proton + phosphatidylserine (dihexadec-9-enoyl, n-C16:1)  (cytosol)
   Genes: SFV_RS14725
   MetaNetX MNXR69816

67. Phosphatidylserine decarboxylase (n-C16:1), EC 4.1.1.65
   proton + phosphatidylserine (dihexadec-9-enoyl, n-C16:1) -> Carbon dioxide + phosphatidylethanolamine (dihexadec-9enoyl, n-C16:1)  (cytosol)
   Genes: SFV_RS23770
   MetaNetX MNXR84036

68. Lysophospholipase L1 (2-acylglycerophosphotidate, n-C16:1), EC 3.1.1.5
   1-hexadec-9-enoyl-sn-glycerol 3-phosphate + Water -> Glycerol 3-phosphate + proton + Hexadecenoate (n-C16:1)  (cytosol)
   Genes: SFV_RS20260
   MetaNetX MNXR80380

69. glycerol-3-phosphate acyltransferase (C18:0), EC 2.3.1.15
   Glycerol 3-phosphate + Octadecanoyl-ACP (n-C18:0ACP) -> 1-octadecanoyl-sn-glycerol 3-phosphate + acyl carrier protein  (cytosol)
   Genes: SFV_RS22955 or (SFV_RS06150 and SFV_RS17140)
   MetaNetX MNXR82926

70. stearoyl-1-acylglycerol-3-phosphate O-acyltransferase, EC 2.3.1.51
   1-octadecanoyl-sn-glycerol 3-phosphate + Stearoyl-CoA (n-C18:0CoA) -> Coenzyme A + 1,2-dioctadecanoyl-sn-glycerol 3-phosphate  (cytosol)
   Genes: SFV_RS16950
   MetaNetX MNXR94334

71. CDP-diacylglycerol synthetase (n-C18:0), EC 2.7.7.41
   CTP + proton + 1,2-dioctadecanoyl-sn-glycerol 3-phosphate -> CDP-1,2-dioctadecanoylglycerol + Diphosphate  (cytosol)
   Genes: SFV_RS00865 or SFV_RS10035
   MetaNetX MNXR82154

72. CDP-Diacylglycerol pyrophostatase (n-C18:0), EC 3.6.1.26
   CDP-1,2-dioctadecanoylglycerol + Water -> CMP + 2 proton + 1,2-dioctadecanoyl-sn-glycerol 3-phosphate  (cytosol)
   Genes: SFV_RS19715
   MetaNetX MNXR81886

73. Phosphatidylglycerol synthase (n-C18:0), EC 2.7.8.5
   CDP-1,2-dioctadecanoylglycerol + Glycerol 3-phosphate -> CMP + proton + Phosphatidylglycerophosphate (dioctadecanoyl, n-C18:0)  (cytosol)
   Genes: SFV_RS10040 or SFV_RS10935
   MetaNetX MNXR69698

74. phosphatidylglycerol phosphate phosphatase (n-C18:0), EC 3.1.3.27
   Water + Phosphatidylglycerophosphate (dioctadecanoyl, n-C18:0) -> Phosphatidylglycerol (dioctadecanoyl, n-C18:0) + hydrogenphosphate  (cytosol)
   Genes: SFV_RS02135 or SFV_RS07190
   MetaNetX MNXR69686

75. Phosphatidylserine syntase (n-C18:0), EC 2.7.8.8
   CDP-1,2-dioctadecanoylglycerol + L-serine -> CMP + proton + phosphatidylserine (dioctadecanoyl, n-C18:0)  (cytosol)
   Genes: SFV_RS14725
   MetaNetX MNXR69817

76. Phosphatidylserine decarboxylase (n-C18:0), EC 4.1.1.65
   proton + phosphatidylserine (dioctadecanoyl, n-C18:0) -> Carbon dioxide + phosphatidylethanolamine (dioctadecanoyl, n-C18:0)  (cytosol)
   Genes: SFV_RS23770
   MetaNetX MNXR69806

77. 1-octadecanoyl-sn-glycerol 3-phosphate O-acyltransferase (n-C18:0), EC 2.3.1.51
   1-octadecanoyl-sn-glycerol 3-phosphate + Octadecanoyl-ACP (n-C18:0ACP) -> acyl carrier protein + 1,2-dioctadecanoyl-sn-glycerol 3-phosphate  (cytosol)
   Genes: SFV_RS16950
   MetaNetX MNXR81586

78. Lysophospholipase L1 (2-acylglycerophosphotidate, n-C18:0), EC 3.1.1.5
   1-octadecanoyl-sn-glycerol 3-phosphate + Water -> Glycerol 3-phosphate + proton + octadecanoate (n-C18:0)  (cytosol)
   Genes: SFV_RS20260
   MetaNetX MNXR69336

79. glycerol-3-phosphate acyltransferase (C18:1), EC 2.3.1.15
   Glycerol 3-phosphate + cis-octadec-11-enoyl-[acyl-carrier protein] (n-C18:1) -> 1-octadec-11-enoyl-sn-glycerol 3-phosphate + acyl carrier protein  (cytosol)
   Genes: SFV_RS22955 or (SFV_RS06150 and SFV_RS17140)
   MetaNetX MNXR82928

80. 1-octadec-7-enoyl-sn-glycerol 3-phosphate O-acyltransferase (n-C18:1), EC 2.3.1.51
   1-octadec-11-enoyl-sn-glycerol 3-phosphate + cis-octadec-11-enoyl-[acyl-carrier protein] (n-C18:1) -> acyl carrier protein + 1,2-dioctadec-11-enoyl-sn-glycerol 3-phosphate  (cytosol)
   Genes: SFV_RS16950
   MetaNetX MNXR81588

81. CDP-diacylglycerol synthetase (n-C18:1), EC 2.7.7.41
   CTP + proton + 1,2-dioctadec-11-enoyl-sn-glycerol 3-phosphate -> CDP-1,2-dioctadec-11-enoylglycerol + Diphosphate  (cytosol)
   Genes: SFV_RS00865 or SFV_RS10035
   MetaNetX MNXR68654

82. CDP-Diacylglycerol pyrophostatase (n-C18:1), EC 3.6.1.26
   CDP-1,2-dioctadec-11-enoylglycerol + Water -> CMP + 2 proton + 1,2-dioctadec-11-enoyl-sn-glycerol 3-phosphate  (cytosol)
   Genes: SFV_RS19715
   MetaNetX MNXR68495

83. Phosphatidylglycerol synthase (n-C18:1), EC 2.7.8.5
   CDP-1,2-dioctadec-11-enoylglycerol + Glycerol 3-phosphate -> CMP + proton + Phosphatidylglycerophosphate (dioctadec-11-enoyl, n-C18:1)  (cytosol)
   Genes: SFV_RS10935 or SFV_RS10040
   MetaNetX MNXR69699

84. phosphatidylglycerol phosphate phosphatase (n-C18:1), EC 3.1.3.27
   Water + Phosphatidylglycerophosphate (dioctadec-11-enoyl, n-C18:1) -> Phosphatidylglycerol (dioctadec-11-enoyl, n-C18:1) + hydrogenphosphate  (cytosol)
   Genes: SFV_RS02135 or SFV_RS07190
   MetaNetX MNXR69687

85. Phosphatidylserine syntase (n-C18:1), EC 2.7.8.8
   CDP-1,2-dioctadec-11-enoylglycerol + L-serine -> CMP + proton + phosphatidylserine (dioctadec-11-enoyl, n-C18:1)  (cytosol)
   Genes: SFV_RS14725
   MetaNetX MNXR69818

86. Phosphatidylserine decarboxylase (n-C18:1), EC 4.1.1.65
   proton + phosphatidylserine (dioctadec-11-enoyl, n-C18:1) -> Carbon dioxide + phosphatidylethanolamine (dioctadec-11-enoyl, n-C18:1)  (cytosol)
   Genes: SFV_RS23770
   MetaNetX MNXR69807

87. Lysophospholipase L1 (2-acylglycerophosphotidate, n-C18:1), EC 3.1.1.5
   1-octadec-11-enoyl-sn-glycerol 3-phosphate + Water -> Glycerol 3-phosphate + proton + octadecenoate (n-C18:1)  (cytosol)
   Genes: SFV_RS20260
   MetaNetX MNXR69337

88. anteisopentadecanoyl-glycerol-3-phosphate O-acyltransferase, EC 2.3.1.15
   fa4coa,Anteiso-C15:0 CoA Anteisopentadecanoyl-CoA + Glycerol 3-phosphate + proton -> 1-anteisopentadecanoyl-sn-glycerol 3-phosphate (12-methyl-tetradecanoyl, anteiso-C15) + Coenzyme A  (cytosol)
   Genes: SFV_RS22955 or (SFV_RS06150 and SFV_RS17140)
   MetaNetX MNXR28666

89. anteisopentadecanoyl-1-acylglycerol-3-phosphate O-acyltransferase, EC 2.3.1.51
   1-anteisopentadecanoyl-sn-glycerol 3-phosphate (12-methyl-tetradecanoyl, anteiso-C15) + fa4coa,Anteiso-C15:0 CoA Anteisopentadecanoyl-CoA -> Coenzyme A + proton + 1,2-dianteisopentadecanoyl-sn-glycerol 3-phosphate (12-methyl-tetradecanoyl, anteiso-C15)  (cytosol)
   Genes: SFV_RS16950
   MetaNetX MNXR28675

90. anteisopentadecanoyl-phosphatidate cytidylyltransferase, EC 2.7.7.41
   CTP + proton + 1,2-dianteisopentadecanoyl-sn-glycerol 3-phosphate (12-methyl-tetradecanoyl, anteiso-C15) -> CDP-1,2-dianteisopentadecanoylglycerol (12-methyl-tetradecanoyl, anteiso-C15) + Diphosphate  (cytosol)
   Genes: SFV_RS10035 or SFV_RS00865
   MetaNetX MNXR80505

91. anteisopentadecanoyl-CDPdiacylglycerolsn-glycerol-3-phosphate 3-phosphatidyltransferase, EC 2.7.8.5
   CDP-1,2-dianteisopentadecanoylglycerol (12-methyl-tetradecanoyl, anteiso-C15) + Glycerol 3-phosphate -> CMP + proton + Phosphatidylglycerophosphate (12-methyl-tetradecanoyl, anteiso-C15)  (cytosol)
   Genes: SFV_RS10935 or SFV_RS10040
   MetaNetX MNXR28720

92. anteisopentadecanoyl-Phosphatidylglycerophosphate phosphohydrolase, EC 3.1.3.27
   Water + Phosphatidylglycerophosphate (12-methyl-tetradecanoyl, anteiso-C15) -> Phosphatidylglycerol (12-methyl-tetradecanoyl, anteiso-C15) + hydrogenphosphate  (cytosol)
   Genes: SFV_RS02135 or SFV_RS07190
   MetaNetX MNXR28726

93. anteisopentadecanoyl-CDPdiacylglycerol-serine O-phosphatidyltransferase, EC 2.7.8.8
   CDP-1,2-dianteisopentadecanoylglycerol (12-methyl-tetradecanoyl, anteiso-C15) + L-serine -> CMP + proton + Phosphatidylserine (12-methyl-tetradecanoyl, anteiso-C15)  (cytosol)
   Genes: SFV_RS14725
   MetaNetX MNXR28687

94. anteisopentadecanoyl-phosphatidylserine decarboxylase, EC 4.1.1.65
   proton + Phosphatidylserine (12-methyl-tetradecanoyl, anteiso-C15) -> Carbon dioxide + Phosphatidylethanolamine (12-methyl-tetradecanoyl, anteiso-C15)  (cytosol)
   Genes: SFV_RS23770
   MetaNetX MNXR28693

95. anteisoheptadecanoyl-glycerol-3-phosphate O-acyltransferase, EC 2.3.1.15
   fa12coa,Anteiso-C17:0 CoA Anteisoheptadecanoyl-CoA + Glycerol 3-phosphate -> 1-anteisoheptadecanoyl-sn-glycerol 3-phosphate (14-methyl-hexadecanoyl, anteiso-C17) + Coenzyme A  (cytosol)
   Genes: SFV_RS22955 or (SFV_RS17140 and SFV_RS06150)
   MetaNetX MNXR28663

96. anteisoheptadecanoyl-1-acylglycerol-3-phosphate O-acyltransferase, EC 2.3.1.51
   1-anteisoheptadecanoyl-sn-glycerol 3-phosphate (14-methyl-hexadecanoyl, anteiso-C17) + fa12coa,Anteiso-C17:0 CoA Anteisoheptadecanoyl-CoA -> Coenzyme A + 1,2-dianteisoheptadecanoyl-sn-glycerol 3-phosphate (14-methyl-hexadecanoyl, anteiso-C17)  (cytosol)
   Genes: SFV_RS16950
   MetaNetX MNXR28671

97. anteisoheptadecanoyl-phosphatidate cytidylyltransferase, EC 2.7.7.41
   CTP + proton + 1,2-dianteisoheptadecanoyl-sn-glycerol 3-phosphate (14-methyl-hexadecanoyl, anteiso-C17) -> CDP-1,2-dianteisoheptadecanoylglycerol (14-methyl-hexadecanoyl, anteiso-C17) + Diphosphate  (cytosol)
   Genes: SFV_RS00865 or SFV_RS10035
   MetaNetX MNXR80502

98. anteisoheptadecanoyl-CDPdiacylglycerolsn-glycerol-3-phosphate 3-phosphatidyltransferase, EC 2.7.8.5
   CDP-1,2-dianteisoheptadecanoylglycerol (14-methyl-hexadecanoyl, anteiso-C17) + Glycerol 3-phosphate -> CMP + proton + Phosphatidylglycerophosphate (14-methyl-hexadecanoyl, anteiso-C17)  (cytosol)
   Genes: SFV_RS10040 or SFV_RS10935
   MetaNetX MNXR28717

Subsystem: Glycerophospholipid metabolism